One subsystem of AGORA2 Escherichia coli P0304816 5, a genome-scale metabolic model of Escherichia coli P0304816 5, version 2.01: 3 reactions and 8 genes.

1. Superoxide Dismutase, EC 1.15.1.1
   2 H+ + 2 superoxide => Hydrogen peroxide + O2  (cytosol)
   Genes: ECP03048165_RS23725 or ECP03048165_RS11525 or (ECP03048165_RS02195 or ECP03048165_RS01045 or ECP03048165_RS11475)

2. hydrogen peroxide reductase (thioredoxin), EC 1.11.1.7
   Hydrogen peroxide + Reduced thioredoxin => 2 H2O + Oxidized thioredoxin  (cytosol)
   Genes: ECP03048165_RS23015

3. Hydrogen-Peroxide:Hydrogen-Peroxide Oxidoreductase Ec:1.11.1.6
   2 Hydrogen peroxide => 2 H2O + O2  (cytosol)
   Genes: ECP03048165_RS23945 or ECP03048165_RS11930

Genes: ECP03048165_RS23725, ECP03048165_RS11525, ECP03048165_RS02195, ECP03048165_RS01045, ECP03048165_RS11475, ECP03048165_RS23015, ECP03048165_RS23945, ECP03048165_RS11930

Subsystem: ROS detoxification